The Consensus Genome-Scale Metabolic Model of Yeast (hongzhonglu/digital_cell_course): Folate biosynthesis
Organism: Saccharomyces cerevisiae S288C
11 reactions and 8 genes.

reaction | equation | compartment | EC | gene rule | PMID
4-amino-4-deoxychorismate synthase | chorismate + L-glutamine => 4-amino-4-deoxychorismate + L-glutamate | cytoplasm | 2.6.1.85 | ABZ1 [YNR033W] | -
4-aminobenzoate synthase | 4-amino-4-deoxychorismate => 4-aminobenzoate + H+ + pyruvate | cytoplasm | 4.1.3.38 | ABZ2 [YMR289W] | -
dihydrofolate synthase | 7,8-dihydropteroate + ATP + L-glutamate => ADP + dihydrofolic acid + H+ + phosphate | cytoplasm | 6.3.2.12 | FOL3 [YMR113W] | 11731153
dihydrofolate reductase | dihydrofolic acid + H+ + NADPH => NADP(+) + THF | cytoplasm | 1.5.1.3 | DFR1 [YOR236W] | -
dihydrofolate reductase | dihydrofolic acid + H+ + NADPH => NADP(+) + THF | mitochondrion | 1.5.1.3 | DFR1 [YOR236W] | -
dihydroneopterin aldolase | 7,8-dihydroneopterin => 2-amino-6-(hydroxymethyl)-7,8-dihydropteridin-4-ol + glycolaldehyde | mitochondrion | 2.5.1.15, 2.7.6.3, 4.1.2.25 | FOL1 [YNL256W] | -
dihydropteroate synthase | 2-amino-6-(hydroxymethyl)-7,8-dihydropteridin-4-ol + 4-aminobenzoate => 7,8-dihydropteroate + H2O | mitochondrion | 2.5.1.15, 2.7.6.3, 4.1.2.25 | FOL1 [YNL256W] | -
GTP cyclohydrolase I | GTP + H2O => 7,8-dihydroneopterin 3'-triphosphate + formate + H+ | cytoplasm | 3.5.4.16 | FOL2 [YGR267C] | -
alkaline phosphatase (dihydroneopterin) | 7,8-dihydroneopterin 3'-triphosphate + 3 H2O => 7,8-dihydroneopterin + 2 H+ + 3 phosphate | cytoplasm | 3.1.3.1, 3.1.3.54, 3.1.7.6 | PHO8 [YDR481C] | -
dihydroneopterin triphosphate pyrophosphatase | 7,8-dihydroneopterin 3'-triphosphate + H2O => 7,8-dihydroneopterin 3'-phosphate + diphosphate + H+ | cytoplasm | - | - | -
dihydroneopterin monophosphate dephosphorylase | 7,8-dihydroneopterin 3'-phosphate + H2O => 7,8-dihydroneopterin + phosphate | cytoplasm | 3.6.-.- | GET3 [YDL100C] | -